A KEGG organism pathway
Organism: Rhodococcus sp. RCBS9 (Prokaryotes > Bacteria > Actinomycetota > Rhodococcus)
Projected from a reference pathway through KEGG orthologs, so not all of it need apply to this organism.
Only part of this genome's gene assignments is listed here.

Reactions
* Dolichyl phosphate D-mannose + [Protein]-L-serine => (Man)1 (Ser/Thr)1. Dolichyl phosphate D-mannose + [Protein]-L-serine <=> Dolichyl phosphate + G13027 (R07620, EC 2.4.1.109). Catalysed by dolichyl-phosphate-mannose-protein mannosyltransferase: P0M12_03920.

The pathway described above: Mannose type O-glycan biosynthesis - Rhodococcus sp. RCBS9
KEGG pathway rhrc00515
Class: Metabolism > Glycan biosynthesis and metabolism

Biosynthesis of mammalian O-mannosyl glycans is initiated by the transfer of mannose from mannose-P-Dol to serine or threonine residue, followed by extensions with N-acetylglucosamine (GlcNAc) and galactose (Gal) to generate core M1, M2 and M3 glycans. Core M1 and M2 glycans can then be further attached by fucose residues, sialic acid terminals and sulfatded glucuroinc acid terminals. Core M3 glycan is involved in the synthesis of alpha-dystroglycan, a heavily glycosylated protein found in muscle and brain tissues. Core M3 glycan contains a tandem repeat of ribitol 5-phosphate (Rbo5P) and -alpha3-GlcA-beta3-Xyl- repeating structures. Defects of genes encoding core glycans and modified core M3 glycans are associated with various congenital diseases, such as muscular dystrophies caused by reduced O-mannosylation of alpha-dystroglycan in skeletal muscles.
